One subsystem of Anaerotignum_propionicum_DSM_1682_strain_X2_SEED_model (Waschina/gapseqEval), a genome-scale metabolic model of Anaerotignum propionicum DSM 1682: 20 reactions and 18 genes.
The model file names no subsystems; reactions are grouped by the subsystem or pathway that their identifiers have in BiGG, VMH, KEGG or MetaCyc, so a group may be only a fragment of its pathway.

1. L-arogenate:2-oxoglutarate aminotransferase, EC 2.6.1.79
   2-Oxoglutarate + Pretyrosine <-> L-Glutamate + Prephenate  (cytosol_0)
   Genes: fig|991789.25.peg.1586

2. prephenate hydro lyase decarboxylating phenylpyruvate forming, EC 4.2.1.51, 4.2.1.91
   H+ + Prephenate -> H2O + CO2 + Phenylpyruvate  (cytosol_0)
   Genes: fig|991789.25.peg.1282 or fig|991789.25.peg.1750

3. L arogenate 2 oxoglutarate aminotransferase, EC 2.6.1.57, 2.6.1.78
   Oxaloacetate + Pretyrosine <-> L-Aspartate + Prephenate  (cytosol_0)
   Genes: fig|991789.25.peg.1721 or fig|991789.25.peg.1284

4. L arogenate NADP plus oxidoreductase, EC 1.3.1.78, 1.3.1.79
   NADP + Pretyrosine -> NADPH + CO2 + L-Tyrosine  (cytosol_0)
   Genes: fig|991789.25.peg.1278

5. Shikimate NADP plus 3 oxidoreductase, EC 1.1.1.25, 1.1.1.282
   NADP + Shikimate <-> NADPH + H+ + 3-Dehydroshikimate  (cytosol_0)
   Genes: fig|991789.25.peg.1605

6. L arogenate hydro lyase decarboxylating L phenylalanine forming, EC 4.2.1.51, 4.2.1.91
   H+ + Pretyrosine -> H2O + CO2 + L-Phenylalanine  (cytosol_0)
   Genes: fig|991789.25.peg.1750

7. Phosphoenolpyruvate D erythrose 4 phosphate C 1 carboxyvinyltransferase phosphate hydrolysing 2 carboxy 2 oxoethyl forming, EC 2.5.1.54, 4.1.2.15
   H2O + Phosphoenolpyruvate + D-Erythrose4-phosphate -> Phosphate + DAHP  (cytosol_0)
   Genes: unknown genes and fig|991789.25.peg.1277

8. 2 Dehydro 3 deoxy D arabino heptonate 7 phosphate phosphate lyase cyclyzing, EC 4.2.3.4
   DAHP -> Phosphate + 5-Dehydroquinate  (cytosol_0)
   Genes: fig|991789.25.peg.1279

9. 3-Dehydroquinate hydro-lyase, EC 4.2.1.10
   5-Dehydroquinate -> H2O + 3-Dehydroshikimate  (cytosol_0)
   Genes: fig|991789.25.peg.1283

10. L-arogenate:NAD+ oxidoreductase, EC 1.3.1.43, 1.3.1.79
   NAD + Pretyrosine -> NADH + CO2 + L-Tyrosine  (cytosol_0)
   Genes: fig|991789.25.peg.1278

11. ATP:shikimate 3-phosphotransferase, EC 2.7.1.71
   Shikimate + ATP -> ADP + H+ + 3-phosphoshikimate  (cytosol_0)
   Genes: unknown gene

12. Phosphoenolpyruvate 3 phosphoshikimate 5 O 1 carboxyvinyl transferase, EC 2.5.1.19
   Phosphoenolpyruvate + 3-phosphoshikimate -> Phosphate + 5-O--1-Carboxyvinyl-3-phosphoshikimate  (cytosol_0)
   Genes: unknown gene

13. 5 O 1 Carboxyvinyl 3 phosphoshikimate phosphate lyase chorismate forming, EC 4.2.3.5
   5-O--1-Carboxyvinyl-3-phosphoshikimate -> Phosphate + Chorismate  (cytosol_0)
   Genes: fig|991789.25.peg.1281

14. Chorismate pyruvate-lyase (amino-accepting), EC 4.1.3.27
   L-Glutamine + Chorismate -> Pyruvate + L-Glutamate + H+ + Anthranilate  (cytosol_0)
   Genes: fig|991789.25.peg.2754 and fig|991789.25.peg.2753

15. N 5 Phospho D ribosylanthranilate pyrophosphate phosphoribosyl transferase, EC 2.4.2.18
   Anthranilate + PRPP -> PPi + H+ + N-5-phosphoribosyl-anthranilate  (cytosol_0)
   Genes: fig|991789.25.peg.2752

16. N-(5-Phospho-beta-D-ribosyl)anthranilate ketol-isomerase, EC 5.3.1.24
   N-5-phosphoribosyl-anthranilate <-> 1-(2-carboxyphenylamino)-1-deoxyribulose 5-phosphate  (cytosol_0)
   Genes: fig|991789.25.peg.2750

17. 1 2 Carboxyphenylamino 1 deoxy D ribulose 5 phosphate carboxy lyasecyclizing, EC 4.1.1.48
   H+ + 1-(2-carboxyphenylamino)-1-deoxyribulose 5-phosphate -> H2O + CO2 + Indoleglycerol phosphate  (cytosol_0)
   Genes: fig|991789.25.peg.2751

18. 1S 2R 1 C indol 3 ylglycerol 3 phosphate D glyceraldehyde 3 phosphate lyase, EC 4.1.2.8, 4.2.1.20
   Indoleglycerol phosphate <-> Glyceraldehyde3-phosphate + indol  (cytosol_0)
   Genes: fig|991789.25.peg.2748 and fig|991789.25.peg.2749

19. L serine hydro lyase adding indole L tryptophan forming, EC 4.2.1.122, 4.2.1.20
   L-Serine + indol -> H2O + L-Tryptophan  (cytosol_0)
   Genes: fig|991789.25.peg.2749 and fig|991789.25.peg.2748

20. chorismate pyruvate lyase amino accepting anthranilate forming, EC 4.1.3.27
   NH3 + Chorismate -> H2O + Pyruvate + H+ + Anthranilate  (cytosol_0)
   Genes: fig|991789.25.peg.2754 and fig|991789.25.peg.2753

Genes: fig|991789.25.peg.2748, fig|991789.25.peg.2749, fig|991789.25.peg.1586, fig|991789.25.peg.1278, fig|991789.25.peg.1279, fig|991789.25.peg.2754, fig|991789.25.peg.2753, fig|991789.25.peg.1605, fig|991789.25.peg.1282, fig|991789.25.peg.1750, fig|991789.25.peg.1281, fig|991789.25.peg.1721, fig|991789.25.peg.1284, fig|991789.25.peg.2750, fig|991789.25.peg.2752, fig|991789.25.peg.1283, fig|991789.25.peg.1277, fig|991789.25.peg.2751

Subsystem: Phenylalanine, tyrosine and tryptophan biosynthesis